A KEGG organism pathway
Organism: Rhodococcus sp. DMU1 (Prokaryotes > Bacteria > Actinomycetota > Rhodococcus)
Genes are placed on KEGG's reference pathway by orthology. The organism may not use every step.
Only part of this genome's gene assignments is listed here.

Reactions:
- L-Asparaginyl-tRNA(Asn) => L-Aspartyl-tRNA(Asn). L-Asparaginyl-tRNA(Asn) + L-Glutamate + Orthophosphate + ADP <=> L-Aspartyl-tRNA(Asn) + L-Glutamine + ATP + H2O (R04212, EC 6.3.5.6). Catalysed by aspartyl-tRNA(Asn)/glutamyl-tRNA(Gln) amidotransferase subunit B: gatB (HFP48_16930); aspartyl-tRNA(Asn)/glutamyl-tRNA(Gln) amidotransferase subunit C: gatC (HFP48_16965).
- Glutaminyl-tRNA => L-Glutamyl-tRNA(Gln). Glutaminyl-tRNA + L-Glutamate + Orthophosphate + ADP <=> L-Glutamyl-tRNA(Gln) + L-Glutamine + ATP + H2O (R03905, EC 6.3.5.7). Catalysed by aspartyl-tRNA(Asn)/glutamyl-tRNA(Gln) amidotransferase subunit B: gatB; aspartyl-tRNA(Asn)/glutamyl-tRNA(Gln) amidotransferase subunit C: gatC.
- L-Lysine => L-Lysyl-tRNA. ATP + L-Lysine + tRNA(Lys) <=> AMP + Diphosphate + L-Lysyl-tRNA (R03658, EC 6.1.1.6). Catalysed by lysyl-tRNA synthetase, class II: lysX (HFP48_00330), lysS (HFP48_03605).
- L-Phenylalanine => L-Phenylalanyl-tRNA(Phe). ATP + L-Phenylalanine + tRNA(Phe) <=> AMP + Diphosphate + L-Phenylalanyl-tRNA(Phe) (R03660, EC 6.1.1.20). Catalysed by phenylalanyl-tRNA synthetase alpha chain: pheS (HFP48_14855).
- L-Proline => L-Prolyl-tRNA(Pro). ATP + L-Proline + tRNA(Pro) <=> AMP + Diphosphate + L-Prolyl-tRNA(Pro) (R03661, EC 6.1.1.15). Catalysed by prolyl-tRNA synthetase: HFP48_12165.
- L-Serine => L-Seryl-tRNA(Ser). ATP + L-Serine + tRNA(Ser) <=> AMP + Diphosphate + L-Seryl-tRNA(Ser) (R03662, EC 6.1.1.11). Catalysed by seryl-tRNA synthetase: serS (HFP48_01395).
- L-Threonine => L-Threonyl-tRNA(Thr). ATP + L-Threonine + tRNA(Thr) <=> AMP + Diphosphate + L-Threonyl-tRNA(Thr) (R03663, EC 6.1.1.3). Catalysed by threonyl-tRNA synthetase: HFP48_12990.
- L-Tryptophan => L-Tryptophanyl-tRNA(Trp). ATP + L-Tryptophan + tRNA(Trp) <=> AMP + Diphosphate + L-Tryptophanyl-tRNA(Trp) (R03664, EC 6.1.1.2). Catalysed by tryptophanyl-tRNA synthetase: trpS (HFP48_18235).
- L-Aspartate => L-Aspartyl-tRNA(Asp). tRNA(Asp) + L-Aspartate + ATP <=> L-Aspartyl-tRNA(Asp) + Diphosphate + AMP (R05577, EC 6.1.1.12). Catalysed by aspartyl-tRNA synthetase: aspS (HFP48_13350).
- L-Serine => L-Seryl-tRNA(Sec). ATP + L-Serine + tRNA(Sec) <=> AMP + Diphosphate + L-Seryl-tRNA(Sec) (R08218, EC 6.1.1.11). Catalysed by seryl-tRNA synthetase: serS.

Other genes on the map:
- HFP48_08085: tRNA-Gln [K14223]

This pathway is Aminoacyl-tRNA biosynthesis - Rhodococcus sp. DMU1.
KEGG pathway rhdm00970
Class: Genetic Information Processing > Translation
